One subsystem of Paenibacillus_SEED_model (davidarturolr/BCOM4102), a genome-scale metabolic model of an organism or community that the file does not name: 10 reactions and 7 genes.
The model file names no subsystems; reactions are grouped by the subsystem or pathway that their identifiers have in BiGG, VMH, KEGG or MetaCyc, so a group may be only a fragment of its pathway.

reaction | equation | compartment | EC | gene rule | PMID
5-methyltetrahydrofolate:NADP+ oxidoreductase | NADP + 5-Methyltetrahydrofolate <-> NADPH + H+ + 5-10-Methylenetetrahydrofolate | cytosol_0 | 1.5.1.20 | fig|6666666.757261.peg.4011 | -
5,10-methylenetetrahydrofolate:NADP+ oxidoreductase | NADP + 5-10-Methylenetetrahydrofolate <-> NADPH + 5-10-Methenyltetrahydrofolate | cytosol_0 | 1.5.1.5 | fig|6666666.757261.peg.2935 and fig|6666666.757261.peg.2935 | -
5,10-Methenyltetrahydrofolate 5-hydrolase(decyclizing) | H2O + 5-10-Methenyltetrahydrofolate <-> H+ + 10-Formyltetrahydrofolate | cytosol_0 | 3.5.4.9 | fig|6666666.757261.peg.2935 and fig|6666666.757261.peg.2935 | -
rxn03005 | 2 H+ + Tetrahydrofolate + N-Formyl-GAR <-> H2O + 5-10-Methenyltetrahydrofolate + GAR | cytosol_0 | 2.1.2.2 | fig|6666666.757261.peg.2012 | -
S Aminomethyldihydrolipoylprotein 6S tetrahydrofolate aminomethyltransferase ammonia forming | H2O + 5-10-Methenyltetrahydrofolate <-> H+ + 5-Formyltetrahydrofolate | cytosol_0 | 2.1.2.10 | fig|6666666.757261.peg.2012 | -
5-Formyltetrahydrofolate:L-glutamate N-formiminotransferase | L-Glutamate + 5-Formyltetrahydrofolate <-> H+ + Tetrahydrofolate + N-Formyl-L-glutamate | cytosol_0 | 2.1.2.5 | fig|6666666.757261.peg.4003 | -
5,6,7,8-Tetrahydrofolate:NADP+ oxidoreductase | NADP + Tetrahydrofolate <-> NADPH + H+ + Dihydrofolate | cytosol_0 | 1.5.1.3 | fig|6666666.757261.peg.1291 or fig|6666666.757261.peg.3300 | -
Dihydrofolate:NADP+ oxidoreductase | NADP + Dihydrofolate <-> NADPH + H+ + Folate | cytosol_0 | 1.5.1.3 | fig|6666666.757261.peg.1291 or fig|6666666.757261.peg.3300 | -
5-Formyltetrahydrofolate cyclo-ligase (ADP-forming) | ATP + 5-Formyltetrahydrofolate -> ADP + Phosphate + 5-10-Methenyltetrahydrofolate | cytosol_0 | 6.3.3.2 | fig|6666666.757261.peg.309 | -
5-methyltetrahydrofolate:NAD+ oxidoreductase | NAD + 5-Methyltetrahydrofolate <-> NADH + H+ + 5-10-Methylenetetrahydrofolate | cytosol_0 | 1.5.1.20 | fig|6666666.757261.peg.4011 | -

Genes: fig|6666666.757261.peg.4011, fig|6666666.757261.peg.2935, fig|6666666.757261.peg.4003, fig|6666666.757261.peg.309, fig|6666666.757261.peg.2012, fig|6666666.757261.peg.1291, fig|6666666.757261.peg.3300

Subsystem: One carbon pool by folate